Organism: Rattus norvegicus
Category: Metabolic

## Description
A triglyceride (TG, triacylglycerol, TAG, or triacylglyceride) is an ester derived from glycerol and three fatty acids. Triglycerides are the main constituents of body fat in humans and other animals, as well as vegetable fat. They are also present in the blood to enable the bidirectional transference of adipose fat and blood glucose from the liver, and are a major component of human skin oils (Wikipedia). De novo biosynthesis of triglycerides is also known as the phosphatidic acid pathway, and it is mainly associated with the liver and adipose tissue. All membrane-localized enzymes are coloured dark green in the image. First, dihydroxyacetone phosphate (or glycerone phosphate) from glycolysis is used by the cytosolic enzyme glycerol-3-phosphate dehydrogenase [NAD(+)] to synthesize sn-glycerol 3-phosphate. Second, the mitochondrial outer membrane enzyme glycerol-3-phosphate acyltransferase esterifies an acyl-group to the sn-1 position of sn-glycerol 3-phosphate to form 1-acyl-sn-glycerol 3-phosphate (lysophosphatidic acid or LPA). The next three steps are localized to the endoplasmic reticulum membrane. The enzyme 1-acyl-sn-glycerol-3-phosphate acyltransferase converts LPA into phosphatidic acid (1,2-diacyl-sn-glycerol 3-phosphate) by esterifying an acyl-group to the sn-2 position of the glycerol backbone. Next, magnesium-dependent phosphatidate phosphatase catalyzes the conversion of phosphatidic acid into diacylglycerol. Last, the enzyme diacylglycerol O-acyltransferase synthesizes triacylglycerol from diacylglycerol and a fatty acyl-CoA.

## Reactions and transport
1. NADH + Dihydroxyacetone phosphate + Hydrogen Ion => NAD + Glycerol 3-phosphate; enzyme: Glycerol-3-phosphate dehydrogenase [NAD(+)], cytoplasmic (Gpd1l)
2. Palmityl-CoA + Glycerol 3-phosphate => Coenzyme A + LPA(16:0/0:0); enzyme: Glycerol-3-phosphate acyltransferase 2, mitochondrial (Gpat2)
3. Transport: LPA(16:0/0:0) [Mitochondrial Outer Membrane] => LPA(16:0/0:0) [Endoplasmic Reticulum Membrane]
4. Linoleoyl-CoA + LPA(16:0/0:0) => Coenzyme A + PA(16:0/18:2(9Z,12Z)); enzyme: 1-acylglycerol-3-phosphate O-acyltransferase 1
5. Water + PA(16:0/18:2(9Z,12Z)) => DG(16:0/18:2(9Z,12Z)/0:0) + Phosphate; enzyme: Lipin 2
6. Arachidonyl-CoA + DG(16:0/18:2(9Z,12Z)/0:0) => Coenzyme A + TG(16:0/18:2(9Z,12Z)/20:4(5Z,8Z,11Z,14Z))[iso6]; enzyme: Diacylglycerol O-acyltransferase (Dgat1)

## Linked pathways
Glycolysis via Dihydroxyacetone phosphate

## Proteins
Glycerol-3-phosphate dehydrogenase [NAD(+)] (Gpd1l, D3ZAP9); Glycerol-3-phosphate acyltransferase 2, mitochondrial (Gpat2, D3ZI76); 1-acylglycerol-3-phosphate O-acyltransferase 1; Lipin 2; Diacylglycerol O-acyltransferase 1 (Dgat1, Q9ERM3)

## Metabolites
Arachidonyl-CoA; Coenzyme A; DG(16:0/18:2(9Z,12Z)/0:0); Dihydroxyacetone phosphate; Glycerol 3-phosphate; Hydrogen Ion; LPA(16:0/0:0); Linoleoyl-CoA; NAD; NADH; PA(16:0/18:2(9Z,12Z)); Palmityl-CoA; Phosphate; TG(16:0/18:2(9Z,12Z)/20:4(5Z,8Z,11Z,14Z))[iso6]; Water

Pathway: De Novo Triacylglycerol Biosynthesis TG(16:0/18:2(9Z,12Z)/20:4(5Z,8Z,11Z,14Z)) (SMP0089263, PW090283)